One subsystem of workspaceFinalTests12thSep (franciscozorrilla/Chalmers-iGEM2018), a genome-scale metabolic model of an organism or community that the file does not name: 16 reactions and 53 genes.

- acetylcarnosine + CoA <=> acetyl-CoA + carnosine in the system. HMR_4426 (EC 2.3.1.88), encoded by NAA10 or NAA60 or NAA30 or NAA11 or NAA15 or NAA20.
- acetyl-CoA + S-[2-carboxy-1-(1H-imidazol-4-yl)ethyl]-L-cysteine => CoA + N-acetyl-S-[2-carboxy-1-(1H-imidazol-4-yl)ethyl]-L-cysteine in the system. HMR_5338 (EC 2.3.1.199), encoded by ELOVL5 or ELOVL1 or ELOVL4 or ELOVL3 or ELOVL7 or ELOVL6 or ELOVL2.
- H2O + N-acetyl-S-[2-carboxy-1-(1H-imidazol-4-yl)ethyl]-L-cysteine <=> acetate + S-[2-carboxy-1-(1H-imidazol-4-yl)ethyl]-L-cysteine in the system. HMR_5339 (EC 3.5.1.-), encoded by SIRT2 or SIRT6 or ACER3 or SIRT1 or SIRT5 or OARD1 or ACY3 or MACROD1 or NAAA or SIRT3 or WDYHV1 or NTAN1 or MACROD2 or SIRT7.
- 2 H+ + H2O + S-[2-carboxy-1-(1H-imidazol-4-yl)ethyl]glutathione <=> glutamate + glycine + S-[2-carboxy-1-(1H-imidazol-4-yl)ethyl]-L-cysteine in the system. HMR_5336 (EC 3.5.1.-), encoded by SIRT2 or SIRT6 or ACER3 or SIRT1 or SIRT5 or OARD1 or ACY3 or MACROD1 or NAAA or SIRT3 or WDYHV1 or NTAN1 or MACROD2 or SIRT7.
- 5-formiminotetrahydrofolate + glutamate <=> N-formimino-L-glutamate + THF in the system. HMR_4658 (EC 2.1.2.5), encoded by FTCD.
- H+ + H2O + S-[2-carboxy-1-(1H-imidazol-4-yl)ethyl]-L-cysteine => NH4+ + S-[2-carboxy-1-(1H-imidazol-4-yl)ethyl]-3-thiolactate in the system. HMR_5340 (EC 3.5.1.-), encoded by SIRT2 or SIRT6 or ACER3 or SIRT1 or SIRT5 or OARD1 or ACY3 or MACROD1 or NAAA or SIRT3 or WDYHV1 or NTAN1 or MACROD2 or SIRT7.
- histidine => CO2 + histamine in the system. HMR_4428 (EC 4.1.1.22, 4.1.1.28), encoded by DDC or HDC.
- histamine + SAM => N-methylhistamine + SAH in the system. HMR_4429 (EC 2.1.1.8), encoded by HNMT.
- H2O + N-methylhistamine + O2 => H2O2 + methylimidazole-acetaldehyde + NH3 in the system. HMR_4430 (EC 1.4.3.4), encoded by AOC1 or MAOB or AOC3 or AOC2 or MAOA.
- H2O + methylimidazole-acetaldehyde + NAD+ => H+ + methylimidazoleacetic acid + NADH in the system. HMR_4431 (EC 1.2.1.5), encoded by ALDH3B1 or ALDH3A1 or ALDH3B2 or ALDH1A3.
- H2O + histamine + O2 => H2O2 + imidazole-4-acetaldehyde + NH3 in the system. HMR_8783 (EC 1.4.3.6, 1.4.3.21, 1.4.3.22), encoded by AOC1 or AOC3 or AOC2.
- H2O + imidazole-4-acetaldehyde + NAD+ => H+ + imidazole-4-acetate + NADH in the system. HMR_8784 (EC 1.2.1.3, 1.2.1.4, 1.2.1.5), encoded by ALDH2 or ALDH1B1 or ALDH7A1 or ALDH3A2 or ALDH2 or ALDH1B1 or ALDH9A1 or ALDH7A1.
- histidine => NH3 + urocanate in the system. HMR_4437 (EC 4.3.1.3), encoded by HAL.
- H2O + urocanate => 4-imidazolone-5-propanoate in the system. HMR_4712 (EC 4.2.1.49), encoded by UROC1.
- 4-imidazolone-5-propanoate + H2O => N-formimino-L-glutamate in the system. HMR_4660 (EC 3.5.2.7), encoded by AMDHD1.
- GSH + urocanate <=> S-[2-carboxy-1-(1H-imidazol-4-yl)ethyl]glutathione in the system. HMR_5337 (EC 2.5.1.-), encoded by COX10 or ARID4B or DHDDS or UBIAD1 or TRMT12.

Genes: NAA10, NAA60, NAA30, NAA11, NAA15, NAA20, DDC, HDC, HNMT, AOC1, MAOB, AOC3, AOC2, MAOA, ALDH3B1, ALDH3A1, ALDH3B2, ALDH1A3, HAL, FTCD, AMDHD1, UROC1, SIRT2, SIRT6, ACER3, SIRT1, SIRT5, OARD1, ACY3, MACROD1, NAAA, SIRT3, WDYHV1, NTAN1, MACROD2, SIRT7, COX10, ARID4B, DHDDS, UBIAD1, TRMT12, ELOVL5, ELOVL1, ELOVL4, ELOVL3, ELOVL7, ELOVL6, ELOVL2, ALDH2, ALDH1B1, ALDH7A1, ALDH3A2, ALDH9A1

Subsystem: Histidine metabolism